Metabolic pathways - Streptomyces argyrophylli (part 8 of 9)
KEGG pathway sarg01100
Organism: Streptomyces argyrophylli (Prokaryotes > Bacteria > Actinomycetota > Streptomyces)
Derived from the reference map by orthology, which does not show that the pathway is active here.

Further reactions
- O-Succinyl-L-homoserine <=> L-Homocysteine. O-Succinyl-L-homoserine + Hydrogen sulfide <=> L-Homocysteine + Succinate (R01288, EC 2.5.1.48). Catalysed by cystathionine gamma-synthase: HKX69_12715.
- Indole-3-acetaldehyde <=> Indole-3-acetate. Indole-3-acetaldehyde + NAD+ + H2O <=> Indole-3-acetate + NADH + H+ (R02678, EC 1.2.1.3). Catalysed by aldehyde dehydrogenase (NAD+): HKX69_12900, HKX69_15445, HKX69_27595.
- (Indol-3-yl)acetamide <=> Indole-3-acetate. (Indol-3-yl)acetamide + H2O <=> Indole-3-acetate + Ammonia (R03096, EC 3.5.1.4, 3.5.1.-). Catalysed by amidase: HKX69_03400, HKX69_03675; indoleacetamide hydrolase: HKX69_00125.
- 3-Oxoadipyl-CoA <=> 3-Oxoadipate. Succinyl-CoA + 3-Oxoadipate <=> Succinate + 3-Oxoadipyl-CoA (R02990, EC 2.8.3.6). Catalysed by 3-oxoadipate CoA-transferase, alpha subunit: HKX69_34285; 3-oxoadipate CoA-transferase, beta subunit: HKX69_34280.
- L-Formylkynurenine <=> Formylanthranilate. L-Formylkynurenine + H2O <=> Formylanthranilate + L-Alanine (R03936, EC 3.7.1.3). Catalysed by kynureninase: kynU.
- Anthranilate <=> L-Kynurenine. L-Kynurenine + H2O <=> Anthranilate + L-Alanine (R00987, EC 3.7.1.3). Catalysed by kynureninase: kynU.
- 2-Aminophenol <=> 2-Aminophenoxazin-3-one. 4 2-Aminophenol + 3 Oxygen <=> 2 2-Aminophenoxazin-3-one + 6 H2O (R00074, EC 1.10.3.4). Catalysed by o-aminophenol oxidase: HKX69_07345.
- 3-Hydroxyanthranilate <=> Cinnavalininate. 2 3-Hydroxyanthranilate + 4 Oxygen <=> Cinnavalininate + 2 Superoxide + 2 Hydrogen peroxide + 2 H+ (R02670, EC 1.11.1.21, 1.11.1.6). Catalysed by catalase: HKX69_02050, HKX69_03305, HKX69_06830, HKX69_11620; catalase-peroxidase: katG.
- Nicotinate D-ribonucleotide <=> Nicotinate. Nicotinate D-ribonucleotide + Diphosphate + ADP + Orthophosphate <=> Nicotinate + 5-Phospho-alpha-D-ribose 1-diphosphate + ATP + H2O + H+ (R01724, EC 6.3.4.21). Catalysed by nicotinate phosphoribosyltransferase: HKX69_21295, HKX69_33645.
- Nicotinate <=> Nicotinamide. Nicotinamide + H2O <=> Nicotinate + Ammonia (R01268, EC 3.5.1.19). Catalysed by nicotinamidase/pyrazinamidase: HKX69_21290.
- Nicotinate D-ribonucleotide <=> Deamino-NAD+. Deamino-NAD+ + H2O <=> AMP + Nicotinate D-ribonucleotide (R03004, EC 3.6.1.22). Catalysed by NAD+ diphosphatase: nudC (HKX69_11745).
- Nicotinate D-ribonucleotide <=> Nicotinate D-ribonucleoside. Nicotinate D-ribonucleotide + H2O <=> Nicotinate D-ribonucleoside + Orthophosphate (R03346, EC 3.1.3.5). Catalysed by 5'-nucleotidase: HKX69_18565; 5'-nucleotidase: HKX69_21575.
- Nicotinate D-ribonucleoside <=> Nicotinate. Nicotinate D-ribonucleoside + Orthophosphate <=> Nicotinate + alpha-D-Ribose 1-phosphate + H+ (R02295, EC 2.4.2.1). Catalysed by purine-nucleoside phosphorylase: HKX69_12880.
- NAD+ <=> NADP+. ATP + NAD+ <=> ADP + NADP+ (R00104, EC 2.7.1.23). Catalysed by NAD+ kinase: HKX69_27215, HKX69_31365.
- NAD+ <=> Nicotinamide. NAD+ + Histone N6-acetyl-L-lysine + H2O <=> Nicotinamide + Histone-L-lysine + O-Acetyl-ADP-ribose + H+ (R10633, EC 2.3.1.286). Catalysed by NAD-dependent protein deacetylase/lipoamidase: HKX69_05600.
- NAD+ <=> Nicotinamide. NAD+ + Protein N6-acetyl-L-lysine + H2O <=> Nicotinamide + Protein lysine + O-Acetyl-ADP-ribose + H+ (R10634, EC 2.3.1.286). Catalysed by NAD-dependent protein deacetylase/lipoamidase: HKX69_05600.
- dGDP <=> dGTP. dGTP + Pyruvate <=> dGDP + Phosphoenolpyruvate (R01858, EC 2.7.1.40). Catalysed by pyruvate kinase: pyk.
- dGDP <=> dGMP. ATP + dGMP <=> ADP + dGDP (R02090, EC 2.7.4.8). Catalysed by guanylate kinase: gmk.
- dCDP <=> dCMP. ATP + dCMP <=> ADP + dCDP (R01665, EC 2.7.4.25). Catalysed by CMP/dCMP kinase: HKX69_27325.
- Links Enzyme N6-(lipoyl)lysine + 4-Methyl-2-oxopentanoate and [Dihydrolipoyllysine-residue (2-methylpropanoyl)transferase] S-(3-methylbutanoyl)dihydrolipoyllysine. 4-Methyl-2-oxopentanoate + Enzyme N6-(lipoyl)lysine <=> [Dihydrolipoyllysine-residue (2-methylpropanoyl)transferase] S-(3-methylbutanoyl)dihydrolipoyllysine + CO2 (R01702, EC 1.2.4.4). Catalysed by 2-oxoisovalerate dehydrogenase E1 component subunit alpha: pdhA; 2-oxoisovalerate dehydrogenase E1 component subunit beta: HKX69_16935, HKX69_16995.
- GDP-mannose <=> GDP-D-mannuronate. GDP-mannose + H2O + 2 NAD+ <=> GDP-D-mannuronate + 2 NADH + 2 H+ (R00880, EC 1.1.1.132). Catalysed by GDP-mannose 6-dehydrogenase: HKX69_08010.
- L-Alanine <=> Pyruvate. L-Alanine + NAD+ + H2O <=> Pyruvate + Ammonia + NADH + H+ (R00396, EC 1.4.1.1). Catalysed by alanine dehydrogenase: ald (HKX69_27265).
- L-Alanine <=> D-Alanine (R00401, EC 5.1.1.1). Catalysed by alanine racemase: HKX69_13835.
- Formate <=> CO2. Formate + NAD+ <=> H+ + CO2 + NADH (R00519, EC 1.17.1.9). Catalysed by formate dehydrogenase major subunit: HKX69_32750; formate dehydrogenase iron-sulfur subunit: HKX69_32785; formate dehydrogenase subunit gamma: HKX69_27745.
- Formyl-CoA + Oxalate <=> Oxalyl-CoA + Formate. Formyl-CoA + Oxalate <=> Formate + Oxalyl-CoA (R07290, EC 2.8.3.16). Catalysed by formyl-CoA transferase: frc (HKX69_05120).
- L-Citrulline <=> L-Arginine. L-Arginine + H2O <=> L-Citrulline + Ammonia (R00552, EC 3.5.3.6). Catalysed by arginine deiminase: HKX69_07875.
- 4-Guanidinobutanamide <=> 4-Guanidinobutanoate. 4-Guanidinobutanamide + H2O <=> 4-Guanidinobutanoate + Ammonia (R03180, EC 3.5.1.4). Catalysed by amidase: HKX69_03400, HKX69_03675.
- D-Arginine <=> 5-Guanidino-2-oxopentanoate. D-Arginine + H2O + Oxygen <=> 5-Guanidino-2-oxopentanoate + Ammonia + Hydrogen peroxide (R02923, EC 1.4.3.3). Catalysed by D-amino-acid oxidase: HKX69_04620.
- Indole <=> L-Tryptophan. L-Serine + Indole <=> L-Tryptophan + H2O (R00674, EC 4.2.1.20). Catalysed by tryptophan synthase alpha chain: HKX69_25790; tryptophan synthase beta chain: trpB.
- Pyridoxal phosphate <=> Pyridoxamine phosphate. Pyridoxamine phosphate + H2O + Oxygen <=> Pyridoxal phosphate + Ammonia + Hydrogen peroxide (R00277, EC 1.4.3.5). Catalysed by pyridoxamine 5'-phosphate oxidase: pdxH.
- D-Gluconic acid <=> 6-Phospho-D-gluconate. ATP + D-Gluconic acid <=> ADP + 6-Phospho-D-gluconate (R01737, EC 2.7.1.12). Catalysed by gluconokinase: HKX69_27765.
- O-Phospho-L-serine <=> S-Sulfo-L-cysteine. O-Phospho-L-serine + Thiosulfate <=> S-Sulfo-L-cysteine + Orthophosphate (R12092, EC 2.8.5.1). Catalysed by S-sulfo-L-cysteine synthase (3-phospho-L-serine-dependent): HKX69_01505.
- Thymine <=> Thymidine. Thymidine + Orthophosphate <=> Thymine + 2-Deoxy-D-ribose 1-phosphate (R01570, EC 2.4.2.4). Catalysed by thymidine phosphorylase: HKX69_12990.
- Thymidine <=> dTMP. ATP + Thymidine <=> ADP + dTMP (R01567, EC 2.7.1.21). Catalysed by thymidine kinase: HKX69_08430.
- dTTP <=> dTMP. dTTP + H2O <=> dTMP + Diphosphate (R11323, EC 3.6.1.-). Catalysed by nucleoside triphosphate pyrophosphatase: maf.
- Thymidine <=> dTMP. dTMP + H2O <=> Thymidine + Orthophosphate (R01569, EC 3.1.3.5). Catalysed by 5'-nucleotidase: HKX69_18565; 5'-nucleotidase: HKX69_21575.
- 7,8-Diaminononanoate <=> 8-Amino-7-(carboxyamino)nonanoate. 7,8-Diaminononanoate + CO2 <=> 8-Amino-7-(carboxyamino)nonanoate (R12933, EC 6.3.3.3). Catalysed by dethiobiotin synthetase: bioD.
- 3-Hydroxypimeloyl-CoA <=> 3-Oxopimeloyl-CoA. 3-Hydroxypimeloyl-CoA + NAD+ <=> 3-Oxopimeloyl-CoA + NADH + H+ (R05305, EC 1.1.1.35). Catalysed by 3-hydroxyacyl-CoA dehydrogenase / enoyl-CoA hydratase / 3-hydroxybutyryl-CoA epimerase: HKX69_04650.
- 3-Oxopimeloyl-CoA <=> Glutaryl-CoA. 3-Oxopimeloyl-CoA + CoA <=> Glutaryl-CoA + Acetyl-CoA (R05586, EC 2.3.1.16). Catalysed by acetyl-CoA acyltransferase: HKX69_07615, HKX69_29600.
- Biotin <=> Biotinyl-5'-AMP. ATP + Biotin <=> Diphosphate + Biotinyl-5'-AMP (R01074, EC 6.3.4.15). Catalysed by BirA family transcriptional regulator, biotin operon repressor / biotin---[acetyl-CoA-carboxylase] ligase: HKX69_12835.
- Biotinyl-5'-AMP <=> Holo-[carboxylase]. Biotinyl-5'-AMP + Apo-[carboxylase] <=> AMP + Holo-[carboxylase] (R05145, EC 6.3.4.15). Catalysed by BirA family transcriptional regulator, biotin operon repressor / biotin---[acetyl-CoA-carboxylase] ligase: HKX69_12835.
- Urea <=> Urea-1-carboxylate. ATP + Urea + HCO3- <=> ADP + Orthophosphate + Urea-1-carboxylate (R00774, EC 6.3.4.6). Catalysed by urea/guanidine carboxylase: uca (HKX69_00100).
- Urea-1-carboxylate <=> CO2. Urea-1-carboxylate + H2O <=> 2 CO2 + 2 Ammonia (R00005, EC 3.5.1.54). Catalysed by allophanate hydrolase: HKX69_00105.
- Urea <=> HCO3-. Urea + 2 H2O <=> HCO3- + 2 Ammonia (R13420, EC 3.5.1.5). Catalysed by urease subunit alpha: HKX69_10050, HKX69_30180; urease subunit beta: HKX69_30175; urease subunit gamma: HKX69_30170; urease subunit gamma/beta: ureA (HKX69_10055).
- HCO3- <=> CO2. HCO3- + H+ <=> CO2 + H2O (R10092, EC 4.2.1.1). Catalysed by carbonic anhydrase: HKX69_01035, HKX69_07495, HKX69_15635, HKX69_25485.
- ADP-glucose <=> alpha-Maltose 1-phosphate. ADP-glucose + D-Glucose 1-phosphate <=> ADP + alpha-Maltose 1-phosphate (R11530, EC 2.4.1.342). Catalysed by alpha-maltose-1-phosphate synthase: glgA (HKX69_03715).
- alpha-Maltose 1-phosphate <=> Amylose. alpha-Maltose 1-phosphate + Amylose(n) <=> Orthophosphate + Amylose(n+2) (R09994, EC 2.4.99.16). Catalysed by starch synthase (maltosyl-transferring): HKX69_10540, HKX69_32375.
- Starch <=> Dextrin. Starch <=> Dextrin + Maltose (R02112, EC 3.2.1.1). Catalysed by alpha-amylase: HKX69_24775; maltose alpha-D-glucosyltransferase / alpha-amylase: treS (HKX69_10545), treS (HKX69_32370).
- Maltodextrin <=> Maltose. Maltodextrin + H2O <=> Maltose (R11262, EC 3.2.1.1). Catalysed by alpha-amylase: HKX69_24775; maltose alpha-D-glucosyltransferase / alpha-amylase: treS.
- Maltose <=> D-Glucose. Maltose + H2O <=> 2 D-Glucose (R00028, EC 3.2.1.20). Catalysed by alpha-glucosidase: HKX69_04810, HKX69_16745, HKX69_24770, HKX69_26370, HKX69_29270.
- Maltose <=> alpha,alpha-Trehalose (R01557, EC 5.4.99.16). Catalysed by maltose alpha-D-glucosyltransferase / alpha-amylase: treS.
- Maltose <=> D-Glucose. Amylose + n D-Glucose <=> n Maltose (R05196, EC 2.4.1.25). Catalysed by 4-alpha-glucanotransferase: malQ.
- Maltose <=> alpha-Maltose 1-phosphate. ATP + Maltose <=> ADP + alpha-Maltose 1-phosphate (R09945, EC 2.7.1.175). Catalysed by maltokinase: HKX69_10550, HKX69_32365.
- 4a-Hydroxytetrahydrobiopterin <=> Dihydrobiopterin. 4a-Hydroxytetrahydrobiopterin <=> Dihydrobiopterin + H2O (R04734, EC 4.2.1.96). Catalysed by 4a-hydroxytetrahydrobiopterin dehydratase: HKX69_05290.
- Naringenin <=> Naringenin 7-O-beta-D-glucoside. Naringenin 7-O-beta-D-glucoside + H2O <=> Naringenin + beta-D-Glucose (R13081, EC 3.2.1.21). Catalysed by beta-glucosidase: HKX69_10005; beta-glucosidase: HKX69_03255, HKX69_05070, HKX69_21750, HKX69_21775, HKX69_23420.
- Tyramine <=> 4-Hydroxyphenylacetaldehyde. Tyramine + H2O + Oxygen <=> 4-Hydroxyphenylacetaldehyde + Ammonia + Hydrogen peroxide (R02382, EC 1.4.3.21). Catalysed by primary-amine oxidase: HKX69_07275.
- L-2,4-Diaminobutanoate <=> 1,3-Diaminopropane. L-2,4-Diaminobutanoate <=> 1,3-Diaminopropane + CO2 (R07650, EC 4.1.1.86). Catalysed by L-2,4-diaminobutyrate decarboxylase: HKX69_25885.
- 1,3-Diaminopropane <=> 3-Aminopropanal. 1,3-Diaminopropane + Oxygen + H2O <=> 3-Aminopropanal + Ammonia + Hydrogen peroxide (R03139, EC 1.4.3.21). Catalysed by primary-amine oxidase: HKX69_07275.
- Ectoine <=> 5-Hydroxyectoine. Ectoine + 2-Oxoglutarate + Oxygen <=> 5-Hydroxyectoine + Succinate + CO2 (R08050, EC 1.14.11.55). Catalysed by ectoine hydroxylase: thpD (HKX69_26720).
- (S)-4-Hydroxymandelonitrile <=> Dhurrin. Dhurrin + H2O <=> (S)-4-Hydroxymandelonitrile + beta-D-Glucose (R10035, EC 3.2.1.21). Catalysed by beta-glucosidase: HKX69_10005; beta-glucosidase: HKX69_03255, HKX69_05070, HKX69_21750, HKX69_21775, HKX69_23420.
- N-Acylsphingosine <=> Glucosylceramide. Glucosylceramide + H2O <=> D-Glucose + N-Acylsphingosine (R01498, EC 3.2.1.45). Catalysed by glucosylceramidase: HKX69_10010.
- Galactosylceramide <=> GM4. Galactosylceramide + N-Acetylneuraminate <=> GM4 + H2O (R04018, EC 3.2.1.18). Catalysed by sialidase-1: HKX69_05195, HKX69_23450, HKX69_24590.
- Reduced FMN <=> FMN. Reduced FMN + NADP+ <=> FMN + NADPH + H+ (R05706, EC 1.5.1.38). Catalysed by FMN reductase: HKX69_14870, ssuE.
- Reduced FMN <=> Prenylated FMNH2. Dimethylallyl phosphate + Reduced FMN <=> Prenylated FMNH2 + Orthophosphate (R11225, EC 2.5.1.129). Catalysed by flavin prenyltransferase: HKX69_14675.
- Formaldehyde <=> Formate. Formaldehyde + NAD+ + H2O <=> Formate + NADH + H+ (R00604, EC 1.2.1.46). Catalysed by glutathione-independent formaldehyde dehydrogenase: HKX69_03970, HKX69_29615.
- S-(Hydroxymethyl)glutathione <=> S-Formylglutathione. S-(Hydroxymethyl)glutathione + NAD+ <=> S-Formylglutathione + NADH + H+ (R06983, EC 1.1.1.284). Catalysed by S-(hydroxymethyl)glutathione dehydrogenase / alcohol dehydrogenase: HKX69_27600.
- D-Galacturonate <=> D-Galactaro-1,5-lactone. D-Galacturonate + NAD+ <=> D-Galactaro-1,5-lactone + NADH + H+ (R10841, EC 1.1.1.203). Catalysed by uronate dehydrogenase: HKX69_26610.
- Dopamine <=> 3,4-Dihydroxyphenylacetaldehyde. Dopamine + H2O + Oxygen <=> 3,4-Dihydroxyphenylacetaldehyde + Ammonia + Hydrogen peroxide (R04300, EC 1.4.3.21). Catalysed by primary-amine oxidase: HKX69_07275.
- 5-Oxoproline <=> L-Glutamate. ATP + 5-Oxoproline + 2 H2O <=> ADP + Orthophosphate + L-Glutamate (R00251, EC 3.5.2.9). Catalysed by 5-oxoprolinase (ATP-hydrolysing): HKX69_29240; 5-oxoprolinase (ATP-hydrolysing) subunit A: HKX69_29185.
- Propanoate <=> Propanoyl-CoA. ATP + Propanoate + CoA <=> AMP + Diphosphate + Propanoyl-CoA (R00925, EC 6.2.1.1). Catalysed by acetyl-CoA synthetase: HKX69_06860, acs, acsA.
- Propanoate <=> Propanoyl phosphate. ATP + Propanoate <=> ADP + Propanoyl phosphate (R01353, EC 2.7.2.1). Catalysed by acetate kinase: HKX69_10665.
- D-Galactosamine 6-phosphate <=> D-Tagatose 6-phosphate. D-Galactosamine 6-phosphate + H2O <=> D-Tagatose 6-phosphate + Ammonia (R08365, EC 3.5.99.-). Catalysed by D-galactosamine 6-phosphate deaminase/isomerase: HKX69_34675.
- D-Tagatose 6-phosphate <=> D-Tagatose 1,6-bisphosphate. D-Tagatose 6-phosphate + ATP <=> D-Tagatose 1,6-bisphosphate + ADP (R03236, EC 2.7.1.11). Catalysed by ATP-dependent phosphofructokinase / diphosphate-dependent phosphofructokinase: HKX69_10655, HKX69_25335, HKX69_30255.
- D-Tagatose 1,6-bisphosphate <=> D-Glyceraldehyde 3-phosphate. D-Tagatose 1,6-bisphosphate <=> Glycerone phosphate + D-Glyceraldehyde 3-phosphate (R01069, EC 4.1.2.40). Catalysed by D-tagatose-1,6-bisphosphate aldolase subunit GatZ/KbaZ: HKX69_34670.
- myo-Inositol 4-phosphate <=> myo-Inositol. myo-Inositol 4-phosphate + H2O <=> myo-Inositol + Orthophosphate (R01186, EC 3.1.3.25). Catalysed by myo-inositol-1(or 4)-monophosphatase: HKX69_08390.
- Glycerone <=> Glycerone phosphate. Phosphoenolpyruvate + Glycerone <=> Pyruvate + Glycerone phosphate (R01012, EC 2.7.1.121). Catalysed by phosphoenolpyruvate---glycerone phosphotransferase subunit DhaK: dhaK (HKX69_31670); phosphoenolpyruvate---glycerone phosphotransferase subunit DhaL: dhaL (HKX69_31665); phosphoenolpyruvate---glycerone phosphotransferase subunit DhaM: HKX69_31660.
- Agmatine <=> N-Carbamoylputrescine. Agmatine + H2O <=> N-Carbamoylputrescine + Ammonia (R01416, EC 3.5.3.12). Catalysed by agmatine deiminase: HKX69_10045.
- 4-Aminobutyraldehyde <=> 4-Aminobutanoate. 4-Aminobutyraldehyde + NADP+ + H2O <=> 4-Aminobutanoate + NADPH + H+ (R01986, EC 1.2.1.3). Catalysed by aldehyde dehydrogenase (NAD+): HKX69_12900, HKX69_15445, HKX69_27595.
- 4-Aminobutyraldehyde <=> 4-Aminobutanoate. 4-Aminobutyraldehyde + NAD+ + H2O <=> 4-Aminobutanoate + NADH + H+ (R02549, EC 1.2.1.3). Catalysed by aldehyde dehydrogenase (NAD+): HKX69_12900, HKX69_15445, HKX69_27595.
- N-Methylputrescine <=> 1-Methylpyrrolinium. N-Methylputrescine + Oxygen + H+ <=> 1-Methylpyrrolinium + Hydrogen peroxide + Ammonia (R04027, EC 1.4.3.21). Catalysed by primary-amine oxidase: HKX69_07275.
- Putrescine <=> N-Acetylputrescine. Acetyl-CoA + Putrescine <=> CoA + N-Acetylputrescine (R01154, EC 2.3.1.57). Catalysed by diamine N-acetyltransferase: HKX69_11110, HKX69_19015.
- 3,4-Dihydroxymandelaldehyde <=> 3,4-Dihydroxyphenylethyleneglycol. 3,4-Dihydroxyphenylethyleneglycol + NAD+ <=> 3,4-Dihydroxymandelaldehyde + NADH + H+ (R04880, EC 1.1.1.1). Catalysed by S-(hydroxymethyl)glutathione dehydrogenase / alcohol dehydrogenase: HKX69_27600; alcohol dehydrogenase, propanol-preferring: HKX69_22155.
- Creatinine <=> N-Methylhydantoin. Creatinine + H2O <=> N-Methylhydantoin + Ammonia (R02922, EC 3.5.4.21). Catalysed by cytosine/creatinine deaminase: HKX69_14235.
- L-Glutamate 5-semialdehyde <=> L-Glutamate. L-Glutamate 5-semialdehyde + NAD+ + H2O <=> L-Glutamate + NADH + H+ (R00245, EC 1.2.1.88). Catalysed by 1-pyrroline-5-carboxylate dehydrogenase: pruA.
- Arabinan <=> L-Arabinose. Arabinan + H2O <=> Arabinan + L-Arabinose (R01762, EC 3.2.1.55). Catalysed by non-reducing end alpha-L-arabinofuranosidase: HKX69_24415, HKX69_34760.
- Lactose <=> alpha-D-Glucose + D-Galactose. Lactose + H2O <=> alpha-D-Glucose + D-Galactose (R01678, EC 3.2.1.23). Catalysed by beta-galactosidase: HKX69_01215, HKX69_02745, HKX69_07040.
- Raffinose <=> Sucrose. Raffinose + H2O <=> D-Galactose + Sucrose (R01103, EC 3.2.1.22). Catalysed by alpha-galactosidase: HKX69_01310, HKX69_01330, HKX69_04470, HKX69_30855.
- Raffinose <=> Melibiose. Raffinose + H2O <=> Melibiose + D-Fructose (R02410, EC 3.2.1.26). Catalysed by beta-fructofuranosidase: HKX69_32520.
- Melibiose <=> D-Glucose. Melibiose + H2O <=> D-Galactose + D-Glucose (R01101, EC 3.2.1.22). Catalysed by alpha-galactosidase: HKX69_01310, HKX69_01330, HKX69_04470, HKX69_30855.
- Stachyose <=> D-Gal alpha 1->6D-Gal alpha 1->6D-Glucose. Stachyose + H2O <=> D-Gal alpha 1->6D-Gal alpha 1->6D-Glucose + D-Fructose (R03635, EC 3.2.1.26). Catalysed by beta-fructofuranosidase: HKX69_32520.
- D-Gal alpha 1->6D-Gal alpha 1->6D-Glucose <=> D-Galactose. D-Gal alpha 1->6D-Gal alpha 1->6D-Glucose + H2O <=> D-Galactose + Melibiose (R05549, EC 3.2.1.22). Catalysed by alpha-galactosidase: HKX69_01310, HKX69_01330, HKX69_04470, HKX69_30855.
- Raffinose <=> Stachyose. Stachyose + H2O <=> Raffinose + D-Galactose (R03634, EC 3.2.1.22). Catalysed by alpha-galactosidase: HKX69_01310, HKX69_01330, HKX69_04470, HKX69_30855.
- sn-Glycerol 3-phosphate <=> Glycerol. sn-Glycerol 3-phosphate + H2O <=> Glycerol + Orthophosphate (R00841, EC 3.1.3.21). Catalysed by glycerol-1-phosphatase: HKX69_27180.
- sn-Glycerol 3-phosphate <=> Glycerone phosphate. sn-Glycerol 3-phosphate + NAD+ <=> Glycerone phosphate + NADH + H+ (R00842, EC 1.1.1.94). Catalysed by glycerol-3-phosphate dehydrogenase (NAD(P)+): HKX69_09800.
- sn-Glycerol 3-phosphate <=> Glycerone phosphate. sn-Glycerol 3-phosphate + NADP+ <=> Glycerone phosphate + NADPH + H+ (R00844, EC 1.1.1.94). Catalysed by glycerol-3-phosphate dehydrogenase (NAD(P)+): HKX69_09800.
- sn-Glycerol 3-phosphate <=> Glycerol. ATP + Glycerol <=> ADP + sn-Glycerol 3-phosphate (R00847, EC 2.7.1.30). Catalysed by glycerol kinase: glpK (HKX69_27890), glpK (HKX69_29250), glpK (HKX69_32450).
- sn-Glycerol 3-phosphate <=> Glycerone phosphate. sn-Glycerol 3-phosphate + FAD <=> Glycerone phosphate + FADH2 (R00848, EC 1.1.5.3). Catalysed by glycerol-3-phosphate dehydrogenase: HKX69_01760, HKX69_03905, HKX69_13685, HKX69_27885.
- Acylglycerone phosphate <=> O-Alkylglycerone phosphate. Acylglycerone phosphate + Long-chain alcohol <=> O-Alkylglycerone phosphate + Long-chain acid anion (R04311, EC 2.5.1.26). Catalysed by alkyldihydroxyacetonephosphate synthase: HKX69_01750.
- N-Acetyl-D-glucosamine 6-phosphate <=> D-Glucosamine 6-phosphate. N-Acetyl-D-glucosamine 6-phosphate + H2O <=> D-Glucosamine 6-phosphate + Acetate (R02059, EC 3.5.1.25). Catalysed by N-acetylglucosamine-6-phosphate deacetylase: nagA (HKX69_19040).
- N-Acetyl-D-glucosamine 6-phosphate <=> N-Acetylmuramic acid 6-phosphate. (R)-Lactate + N-Acetyl-D-glucosamine 6-phosphate <=> N-Acetylmuramic acid 6-phosphate + H2O (R08555, EC 4.2.1.126). Catalysed by N-acetylmuramic acid 6-phosphate etherase: murQ (HKX69_19105).
- cis-4-Hydroxy-D-proline <=> 1-Pyrroline-4-hydroxy-2-carboxylate. cis-4-Hydroxy-D-proline + Oxygen <=> 1-Pyrroline-4-hydroxy-2-carboxylate + Hydrogen peroxide (R04221, EC 1.4.3.3). Catalysed by D-amino-acid oxidase: HKX69_04620.
- Lactosylceramide <=> Globotriaosylceramide. H2O + Globotriaosylceramide <=> D-Galactose + Lactosylceramide (R05961, EC 3.2.1.22). Catalysed by alpha-galactosidase: HKX69_01310, HKX69_01330, HKX69_04470, HKX69_30855.
- Globotriaosylceramide <=> Globoside. H2O + Globoside <=> N-Acetyl-D-galactosamine + Globotriaosylceramide (R05963, EC 3.2.1.52). Catalysed by hexosaminidase: HKX69_13145, HKX69_21140, HKX69_21835, HKX69_34700.
- GM3 <=> GM2. GM2 + H2O <=> GM3 + N-Acetyl-D-galactosamine (R06004, EC 3.2.1.52). Catalysed by hexosaminidase: HKX69_13145, HKX69_21140, HKX69_21835, HKX69_34700.
- CDP-diacylglycerol <=> Phosphatidylglycerophosphate. CDP-diacylglycerol + sn-Glycerol 3-phosphate <=> CMP + Phosphatidylglycerophosphate (R01801, EC 2.7.8.5). Catalysed by CDP-diacylglycerol---glycerol-3-phosphate 3-phosphatidyltransferase: pgsA (HKX69_08925).
- CDP-diacylglycerol + Phosphatidylglycerol <=> Cardiolipin. Phosphatidylglycerol + CDP-diacylglycerol <=> Cardiolipin + CMP (R02030, EC 2.7.8.41). Catalysed by cardiolipin synthase (CMP-forming): HKX69_29310.
- D-Glucose 6-phosphate <=> D-Glucose. ATP + D-Glucose <=> ADP + D-Glucose 6-phosphate (R00299, EC 2.7.1.2). Catalysed by glucokinase: HKX69_06595, HKX69_19045, HKX69_25300, HKX69_30850.
- D-Glucose 6-phosphate <=> D-Fructose 6-phosphate (R00771, EC 5.3.1.9). Catalysed by glucose-6-phosphate isomerase: pgi.
- D-Glucose 6-phosphate <=> 1D-myo-Inositol 3-phosphate (R07324, EC 5.5.1.4). Catalysed by myo-inositol-1-phosphate synthase: HKX69_17480.
- D-Ornithine <=> 5-Amino-2-oxopentanoic acid. D-Ornithine + H2O + Oxygen <=> 5-Amino-2-oxopentanoic acid + Ammonia + Hydrogen peroxide (R02457, EC 1.4.3.3). Catalysed by D-amino-acid oxidase: HKX69_04620.
- D-Ornithine <=> D-Arginine. D-Arginine + H2O <=> D-Ornithine + Urea (R02458, EC 3.5.3.10). Catalysed by guanidinobutyrase / D-arginase: speB (HKX69_21930).
- Lactosylceramide <=> Glucosylceramide. Lactosylceramide + H2O <=> Glucosylceramide + D-Galactose (R03355, EC 3.2.1.23). Catalysed by beta-galactosidase: HKX69_01215, HKX69_02745, HKX69_07040.
- Lactosylceramide sulfate <=> Gangliotriaosylceramide-II3 sulfate. Gangliotriaosylceramide-II3 sulfate + H2O <=> Lactosylceramide sulfate + N-Acetyl-D-galactosamine (R12963, EC 3.2.1.52). Catalysed by hexosaminidase: HKX69_13145, HKX69_21140, HKX69_21835, HKX69_34700.
- Glutathione <=> Cys-Gly. Glutathione + H2O <=> Cys-Gly + L-Glutamate (R00494, EC 3.4.19.13). Catalysed by gamma-glutamyltranspeptidase / glutathione hydrolase: HKX69_06045, ggt (HKX69_06120).
- Cys-Gly <=> Glycine + L-Cysteine. Cys-Gly + H2O <=> L-Cysteine + Glycine (R00899, EC 3.4.11.1, 3.4.11.2). Catalysed by leucyl aminopeptidase: HKX69_25050; aminopeptidase N: pepN (HKX69_22745), pepN (HKX69_22835), pepN (HKX69_25880).
- Glutathione <=> (5-L-Glutamyl)-L-amino acid. Glutathione + L-Amino acid <=> Cys-Gly + (5-L-Glutamyl)-L-amino acid (R01262, EC 2.3.2.2). Catalysed by gamma-glutamyltranspeptidase / glutathione hydrolase: HKX69_06045, ggt.
- R-S-Glutathione <=> R-S-Cysteinylglycine. R-S-Glutathione + H2O <=> R-S-Cysteinylglycine + L-Glutamate (R03916, EC 2.3.2.2). Catalysed by gamma-glutamyltranspeptidase / glutathione hydrolase: HKX69_06045, ggt.
- R-S-Cysteinylglycine <=> S-Substituted L-cysteine. R-S-Cysteinylglycine + H2O <=> S-Substituted L-cysteine + Glycine (R04951, EC 3.4.11.1, 3.4.11.2). Catalysed by leucyl aminopeptidase: HKX69_25050; aminopeptidase N: pepN.
- Glutathione disulfide <=> Glutathione. Hydrogen peroxide + 2 Glutathione <=> Glutathione disulfide + 2 H2O (R00274, EC 1.11.1.9). Catalysed by glutathione peroxidase: HKX69_19685.
- L-Fuculose 1-phosphate <=> Glycerone phosphate. L-Fuculose 1-phosphate <=> Glycerone phosphate + (S)-Lactaldehyde (R02262, EC 4.1.2.17). Catalysed by L-fuculose-phosphate aldolase: HKX69_26855.
- L-Fucose <=> L-Fucono-1,5-lactone. L-Fucose + NAD+ <=> L-Fucono-1,5-lactone + NADH + H+ (R08926, EC 1.1.1.122). Catalysed by D-threo-aldose 1-dehydrogenase: HKX69_01420, HKX69_03635.
- L-Fucono-1,5-lactone <=> L-Fuconate. L-Fucono-1,5-lactone + H2O <=> L-Fuconate (R10689, EC 3.1.1.120). Catalysed by L-fucono-1,5-lactonase: HKX69_03625.
- Nitroalkane <=> Nitrite. Ethylnitronate + Oxygen + Reduced FMN <=> Acetaldehyde + Nitrite + FMN + H2O (R00025, EC 1.13.12.16). Catalysed by nitronate monooxygenase: HKX69_23315.
- 4-Hydroxy-2-oxoglutarate <=> Glyoxylate. 4-Hydroxy-2-oxoglutarate <=> Pyruvate + Glyoxylate (R00470, EC 4.1.3.42). Catalysed by 2-dehydro-3-deoxyphosphogluconate aldolase / (4S)-4-hydroxy-2-oxoglutarate aldolase: HKX69_01285, eda.
- L-Asparagine <=> L-Aspartate. ATP + L-Aspartate + L-Glutamine + H2O <=> AMP + Diphosphate + L-Asparagine + L-Glutamate (R00578, EC 6.3.5.4). Catalysed by asparagine synthase (glutamine-hydrolysing): HKX69_01045, HKX69_02390, asnB (HKX69_08030), asnB (HKX69_31900).
- ITP <=> IMP. ITP + H2O <=> IMP + Diphosphate (R00720, EC 3.6.1.66). Catalysed by XTP/dITP diphosphohydrolase: rdgB.
- ITP <=> IDP. ATP + IDP <=> ADP + ITP (R00722, EC 2.7.4.6). Catalysed by nucleoside-diphosphate kinase: ndk.
- Ethanol <=> Acetaldehyde. Ethanol + NADP+ <=> Acetaldehyde + NADPH + H+ (R00746, EC 1.1.1.2). Catalysed by alcohol dehydrogenase (NADP+): HKX69_12755.
- Ethanol <=> Acetaldehyde. Ethanol + NAD+ <=> Acetaldehyde + NADH + H+ (R00754, EC 1.1.1.1). Catalysed by S-(hydroxymethyl)glutathione dehydrogenase / alcohol dehydrogenase: HKX69_27600; alcohol dehydrogenase, propanol-preferring: HKX69_22155.
- Dolichyl phosphate D-mannose <=> GDP-mannose + Dolichyl phosphate. GDP-mannose + Dolichyl phosphate <=> GDP + Dolichyl phosphate D-mannose (R01009, EC 2.4.1.83). Catalysed by dolichol-phosphate mannosyltransferase: HKX69_13890, HKX69_29100.
- D-Ribose <=> D-Ribose 5-phosphate. ATP + D-Ribose <=> ADP + D-Ribose 5-phosphate (R01051, EC 2.7.1.15). Catalysed by ribokinase: HKX69_22045, rbsK (HKX69_25815).
- ADP-ribose <=> D-Ribose 5-phosphate. ADP-ribose + H2O <=> AMP + D-Ribose 5-phosphate (R01054, EC 3.6.1.13, 3.6.1.-). Catalysed by ADP-ribose diphosphatase: HKX69_06715.
- 5-Methylcytosine <=> Thymine. 5-Methylcytosine + H2O <=> Thymine + Ammonia (R01411, EC 3.5.4.1). Catalysed by cytosine/creatinine deaminase: HKX69_14235.
- 1,4-beta-D-Xylan <=> D-Xylose. D-Xylose + 1,4-beta-D-Xylan <=> 1,4-beta-D-Xylan + H2O (R01433, EC 3.2.1.37). Catalysed by xylan 1,4-beta-xylosidase: HKX69_29410.
- D-Xylose <=> D-Xylulose (R01432, EC 5.3.1.5). Catalysed by xylose isomerase: xylA.
- D-Xylose <=> Xylitol. Xylitol + Oxygen <=> D-Xylose + Hydrogen peroxide (R07152, EC 1.1.3.41). Catalysed by alditol oxidase: HKX69_07030.
- Cob(I)alamin <=> Cobamide coenzyme. ATP + Cob(I)alamin <=> Triphosphate + Cobamide coenzyme (R01492, EC 2.5.1.17). Catalysed by cob(I)alamin adenosyltransferase: HKX69_10855; cob(I)alamin adenosyltransferase: cobO.
- Deoxycytidine <=> dCMP. dCMP + H2O <=> Deoxycytidine + Orthophosphate (R01664, EC 3.1.3.5). Catalysed by 5'-nucleotidase: HKX69_18565; 5'-nucleotidase: HKX69_21575.
- Pyridoxal <=> Pyridoxine. Pyridoxine + NADP+ <=> Pyridoxal + NADPH + H+ (R01708, EC 1.1.1.65). Catalysed by pyridoxine 4-dehydrogenase: HKX69_32025, HKX69_32500.
- Pyridoxal <=> Pyridoxamine. Pyridoxamine + H2O + Oxygen <=> Pyridoxal + Ammonia + Hydrogen peroxide (R01710, EC 1.4.3.5). Catalysed by pyridoxamine 5'-phosphate oxidase: pdxH.
- Pyridoxal <=> Pyridoxine. Pyridoxine + Oxygen <=> Pyridoxal + Hydrogen peroxide (R01711, EC 1.4.3.5). Catalysed by pyridoxamine 5'-phosphate oxidase: pdxH.
- (R)-S-Lactoylglutathione <=> (R)-Lactate. (R)-S-Lactoylglutathione + H2O <=> Glutathione + (R)-Lactate (R01736, EC 3.1.2.6). Catalysed by hydroxyacylglutathione hydrolase: HKX69_17115, HKX69_28720.
- D-Glucosamine <=> D-Glucosaminide. D-Glucosamine + D-Glucosaminide <=> D-Glucosaminide + H2O (R01966, EC 3.2.1.165). Catalysed by exo-1,4-beta-D-glucosaminidase: HKX69_31955.
- O-Acetyl-L-homoserine <=> L-Homocysteine. O-Acetyl-L-homoserine + Thiosulfate + Thioredoxin + H+ <=> L-Homocysteine + Sulfite + Thioredoxin disulfide + Acetate (R02026). Catalysed by cystathionine gamma-synthase: HKX69_12715.
- Imidazole-4-acetaldehyde <=> Imidazole-4-acetate. Imidazole-4-acetaldehyde + NAD+ + H2O <=> Imidazole-4-acetate + NADH + H+ (R04065, EC 1.2.1.3). Catalysed by aldehyde dehydrogenase (NAD+): HKX69_12900, HKX69_15445, HKX69_27595.
